odd iso-branched-chain fatty acid biosynthesis in an organism or community that the file does not name
Subsystem of GCF_000203855.3_ASM20385v3_genomic (zimmmermann-kogadeeva-group/GEMsembler), a genome-scale metabolic model of an organism or community that the file does not name. It holds 59 reactions and 14 genes.

1. L-Leucine:2-oxoglutarate aminotransferase (rxn00806_c0), EC 2.6.1.6, 2.6.1.42
   2-Oxoglutarate + L-Leucine <=> L-Glutamate + 4MOP  (cytosol)
   Genes: NC_004567.2_2858550_2859728 or NC_004567.2_2155616_2154555

2. L-Valine:2-oxoglutarate aminotransferase (rxn00903_c0), EC 2.6.1.6, 2.6.1.42
   2-Oxoglutarate + L-Valine <=> L-Glutamate + 3-Methyl-2-oxobutanoate  (cytosol)
   Genes: NC_004567.2_2858550_2859728 or NC_004567.2_2155616_2154555

3. L-Isoleucine:2-oxoglutarate aminotransferase (rxn01575_c0), EC 2.6.1.6, 2.6.1.42
   2-Oxoglutarate + L-Isoleucine <=> L-Glutamate + 3MOP  (cytosol)
   Genes: NC_004567.2_2858550_2859728 or NC_004567.2_2155616_2154555

4. (S)-3-methyl-2-oxopentanoate:NAD+ 2-oxidoreductase (CoA-methylbutanoylating) (rxn02269_c0), EC 1.2.1.25
   NAD + CoA + 3MOP => CO2 + NADH + 2-Methylbutyryl-CoA  (cytosol)
   Genes: NC_004567.2_1945920_1944631 and NC_004567.2_1946955_1945981 and NC_004567.2_1944617_1943208

5. 3-methyl-2-oxobutanoate:NAD+ oxidoreductase (CoA-mehtylpropanoylating) (rxn00899_c0), EC 1.2.1.25
   NAD + CoA + 3-Methyl-2-oxobutanoate => CO2 + NADH + Isobutyryl-CoA  (cytosol)
   Genes: NC_004567.2_1945920_1944631 and NC_004567.2_1946955_1945981 and NC_004567.2_1944617_1943208

6. 4-methyl-2-oxopentanoate:NAD+ oxidoreductase (CoA-mehtylpropanoylating) (rxn01207_c0), EC 1.2.1.25
   NAD + CoA + 4MOP => CO2 + NADH + Isovaleryl-CoA  (cytosol)
   Genes: NC_004567.2_1945920_1944631 and NC_004567.2_1946955_1945981 and NC_004567.2_1944617_1943208

7. Dodecanoyl-[acyl-carrier protein]:malonyl-CoA C-acyltransferase(decarboxylating, oxoacyl- and enoyl-reducing) (rxn05324_c0), EC 1.3.1.9
   H+ + NADH + (2E)-Dodecenoyl-[acp] => NAD + Dodecanoyl-ACP  (cytosol)
   Genes: NC_004567.2_2655134_2654364 or NC_004567.2_1821907_1820633 or NC_004567.2_1531318_1532067

8. dodecanoyl-[acyl-carrier-protein]:malonyl-[acyl-carrier-protein] C-acyltransferase (decarboxylating) (rxn05345_c0), EC 2.3.1.179, 2.3.1.41
   H+ + Dodecanoyl-ACP + Malonyl-acyl-carrierprotein- => CO2 + 3-oxotetradecanoyl-acp + ACP  (cytosol)
   Genes: NC_004567.2_2655134_2654364 or NC_004567.2_1821907_1820633 or NC_004567.2_1526217_1527431 or NC_004567.2_562305_563258 or NC_004567.2_1523292_1524227

9. Dodecanoyl-[acyl-carrier-protein] hydrolase (rxn06556_c0), EC 3.1.2.21
   H2O + Dodecanoyl-ACP => H+ + ACP + ddca  (cytosol)
   Genes: NC_004567.2_2990655_2988649

10. (3R)-3-Hydroxybutanoyl-[acyl-carrier-protein] hydro-lyase (rxn05329_c0), EC 4.2.1.59, 4.2.1.58, 4.2.1.60, 4.2.1.61
   (R)-3-Hydroxybutanoyl-[acyl-carrier protein] => H2O + But-2-enoyl-[acyl-carrier protein]  (cytosol)
   Genes: NC_004567.2_1522732_1523154

11. Butyryl-[acyl-carrier protein]:malonyl-CoA C-acyltransferase(decarboxylating, oxoacyl- and enoyl-reducing) (rxn05322_c0), EC 1.3.1.9
   H+ + NADH + But-2-enoyl-[acyl-carrier protein] => NAD + Butyryl-ACP  (cytosol)
   Genes: NC_004567.2_2655134_2654364 or NC_004567.2_1821907_1820633 or NC_004567.2_1531318_1532067

12. butyryl-[acyl-carrier protein]:malonyl-[acyl-carrier-protein] C-acyltransferase (decarboxylating) (rxn05346_c0), EC 2.3.1.179, 2.3.1.41
   H+ + Butyryl-ACP + Malonyl-acyl-carrierprotein- => CO2 + 3-Oxohexanoyl-[acp] + ACP  (cytosol)
   Genes: NC_004567.2_2655134_2654364 or NC_004567.2_1821907_1820633 or NC_004567.2_1526217_1527431 or NC_004567.2_562305_563258 or NC_004567.2_1523292_1524227

13. Butyryl-[acyl-carrier protein]:malonyl-CoA C-acyltransferase(decarboxylating, oxoacyl- and enoyl-reducing and thioester-hydrolysing) (rxn05353_c0), EC 1.3.1.104, 1.3.1.10
   H+ + NADPH + But-2-enoyl-[acyl-carrier protein] => NADP + Butyryl-ACP  (cytosol)
   Genes: NC_004567.2_1531312_1532061

14. 3-hydroxyacyl-[acyl-carrier-protein] dehydratase (n-C4:0) (rxn07981_c0), EC 4.2.1.59, 4.2.1.58, 4.2.1.60, 4.2.1.61
   (R)-3-Hydroxyacyl-[acyl-carrier protein] <=> H2O + But-2-enoyl-[acyl-carrier protein]  (cytosol)
   Genes: NC_004567.2_1522732_1523154

15. (3R)-3-Hydroxybutanoyl-[acyl-carrier-protein] hydro-lyase (rxn05330_c0), EC 4.2.1.59, 4.2.1.58, 4.2.1.60, 4.2.1.61
   D-3-Hydroxyhexanoyl-[acp] <=> H2O + (2E)-Hexenoyl-[acp]  (cytosol)
   Genes: NC_004567.2_2655134_2654364 or NC_004567.2_1821907_1820633 or NC_004567.2_1522732_1523154

16. Hexanoyl-[acyl-carrier protein]:malonyl-CoA C-acyltransferase(decarboxylating, oxoacyl- and enoyl-reducing) (rxn05326_c0), EC 1.3.1.9
   H+ + NADH + (2E)-Hexenoyl-[acp] => NAD + Hexanoyl-ACP  (cytosol)
   Genes: NC_004567.2_2655134_2654364 or NC_004567.2_1821907_1820633 or NC_004567.2_1531318_1532067

17. hexanoyl-[acyl-carrier protein]:malonyl-[acyl-carrier-protein] C-acyltransferase (decarboxylating) (rxn05350_c0), EC 2.3.1.179, 2.3.1.41
   H+ + Hexanoyl-ACP + Malonyl-acyl-carrierprotein- => CO2 + 3-oxooctanoyl-acp + ACP  (cytosol)
   Genes: NC_004567.2_2655134_2654364 or NC_004567.2_1821907_1820633 or NC_004567.2_1526217_1527431 or NC_004567.2_562305_563258 or NC_004567.2_1523292_1524227

18. Hexanoyl-[acyl-carrier protein]:oxoacyl- and enoyl-reducing and thioester-hydrolysing) (rxn05357_c0), EC 2.3.1.86, 2.3.1.85
   H+ + NADPH + (2E)-Hexenoyl-[acp] => NADP + Hexanoyl-ACP  (cytosol)
   Genes: NC_004567.2_2655134_2654364 or NC_004567.2_1531312_1532061

19. (3R)-3-Hydroxypalmitoyl-[acyl-carrier-protein] hydro-lyase (rxn05332_c0), EC 4.2.1.59, 4.2.1.58, 4.2.1.60, 4.2.1.61
   R-3-hydroxypalmitoyl-acyl-carrierprotein- <=> H2O + (2E)-Hexadecenoyl-[acp]  (cytosol)
   Genes: NC_004567.2_2655134_2654364 or NC_004567.2_1821907_1820633 or NC_004567.2_1522732_1523154

20. Hexadecanoyl-[acyl-carrier protein]:malonyl-CoA C-acyltransferase(decarboxylating, oxoacyl- and enoyl-reducing) (rxn05328_c0), EC 1.3.1.9
   H+ + NADH + (2E)-Hexadecenoyl-[acp] => NAD + hexadecanoyl-acp  (cytosol)
   Genes: NC_004567.2_2655134_2654364 or NC_004567.2_1821907_1820633 or NC_004567.2_1531318_1532067

21. Hexadecanoyl-[acyl-carrier protein:malonyl-CoA C-acyltransferase(decarboxylating, oxoacyl- and enoyl-reducing and thioester-hydrolysing) (rxn05354_c0), EC 2.3.1.86, 2.3.1.85
   H+ + NADPH + (2E)-Hexadecenoyl-[acp] => NADP + hexadecanoyl-acp  (cytosol)
   Genes: NC_004567.2_2655134_2654364 or NC_004567.2_1531312_1532061

22. trans hexadecenoyl-[acp] reductase (rxn08392_c0), EC 1.3.1.9
   H+ + NADH + (2E)-Hexadecenoyl-[acp] => NAD + Palmitoyl-ACP  (cytosol)
   Genes: NC_004567.2_1531318_1532067

23. trans hexadecenoyl-[acp] reductase (NADPH, B-specific) (rxn08393_c0), EC 1.3.1.10, 1.3.1.104, 1.3.1.39
   H+ + NADPH + (2E)-Hexadecenoyl-[acp] <=> NADP + Palmitoyl-ACP  (cytosol)
   Genes: NC_004567.2_1531312_1532061

24. (3R)-3-Hydroxybutanoyl-[acyl-carrier-protein] hydro-lyase (rxn05333_c0), EC 4.2.1.59, 4.2.1.58, 4.2.1.60, 4.2.1.61
   (R)-3-Hydroxydecanoyl-[acyl-carrier protein] <=> H2O + (2E)-Decenoyl-[acp]  (cytosol)
   Genes: NC_004567.2_2655134_2654364 or NC_004567.2_1821907_1820633 or NC_004567.2_1522732_1523154

25. Decanoyl-[acyl-carrier protein]:malonyl-CoA C-acyltransferase(decarboxylating, oxoacyl- and enoyl-reducing) (rxn05327_c0), EC 1.3.1.9
   H+ + NADH + (2E)-Decenoyl-[acp] => NAD + Decanoyl-ACP  (cytosol)
   Genes: NC_004567.2_2655134_2654364 or NC_004567.2_1821907_1820633 or NC_004567.2_1531318_1532067

26. Decanoyl-[acyl-carrier protein]:malonyl-[acyl-carrier-protein] C-acyltransferase (decarboxylating) (rxn05348_c0), EC 2.3.1.179, 2.3.1.41
   H+ + Decanoyl-ACP + Malonyl-acyl-carrierprotein- => CO2 + 3-oxododecanoyl-acp + ACP  (cytosol)
   Genes: NC_004567.2_2655134_2654364 or NC_004567.2_1821907_1820633 or NC_004567.2_1526217_1527431 or NC_004567.2_562305_563258 or NC_004567.2_1523292_1524227

27. fatty-acyl-ACP hydrolase (rxn08433_c0), EC 3.1.2.14
   H2O + Decanoyl-ACP => H+ + ACP + Decanoate  (cytosol)

28. Decanoyl-[acyl-carrier protein]:malonyl-CoA C-acyltransferase(decarboxylating, oxoacyl- and enoyl-reducing and thioester-hydrolysing) (rxn05356_c0), EC 2.3.1.86, 2.3.1.85
   H+ + NADPH + (2E)-Decenoyl-[acp] => NADP + Decanoyl-ACP  (cytosol)
   Genes: NC_004567.2_2655134_2654364 or NC_004567.2_1531312_1532061

29. (3R)-3-Hydroxybutanoyl-[acyl-carrier-protein] hydro-lyase (rxn05334_c0), EC 4.2.1.59, 4.2.1.58, 4.2.1.60, 4.2.1.61
   (R)-3-Hydroxyoctanoyl-[acyl-carrier protein] => H2O + (2E)-Octenoyl-[acp]  (cytosol)
   Genes: NC_004567.2_2655134_2654364 or NC_004567.2_1821907_1820633 or NC_004567.2_1522732_1523154

30. Octanoyl-[acyl-carrier protein]:malonyl-CoA C-acyltransferase(decarboxylating, oxoacyl- and enoyl-reducing) (rxn05325_c0), EC 1.3.1.9
   H+ + NADH + (2E)-Octenoyl-[acp] => NAD + Octanoyl-ACP  (cytosol)
   Genes: NC_004567.2_2655134_2654364 or NC_004567.2_1821907_1820633 or NC_004567.2_1531318_1532067

31. Octanoyl-[acyl-carrier protein]:malonyl-[acyl-carrier-protein] C-acyltransferase (decarboxylating) (rxn05343_c0), EC 2.3.1.179, 2.3.1.41
   H+ + Octanoyl-ACP + Malonyl-acyl-carrierprotein- => CO2 + 3-oxodecanoyl-acp + ACP  (cytosol)
   Genes: NC_004567.2_2655134_2654364 or NC_004567.2_1821907_1820633 or NC_004567.2_1526217_1527431 or NC_004567.2_562305_563258 or NC_004567.2_1523292_1524227

32. fatty-acyl-ACP hydrolase (rxn08438_c0), EC 3.1.2.14
   H2O + Octanoyl-ACP => H+ + ACP + octanoate  (cytosol)

33. Octanoyl-[acyl-carrier protein]:malonyl-CoA C-acyltransferase(decarboxylating, oxoacyl- and enoyl-reducing and thioester-hydrolysing) (rxn05352_c0), EC 2.3.1.86, 2.3.1.85
   H+ + NADPH + (2E)-Octenoyl-[acp] => NADP + Octanoyl-ACP  (cytosol)
   Genes: NC_004567.2_2655134_2654364 or NC_004567.2_1531312_1532061

34. (3R)-3-Hydroxypalmitoyl-[acyl-carrier-protein] hydro-lyase (rxn05335_c0), EC 4.2.1.59, 4.2.1.58, 4.2.1.60, 4.2.1.61
   HMA <=> H2O + (2E)-Tetradecenoyl-[acp]  (cytosol)
   Genes: NC_004567.2_2655134_2654364 or NC_004567.2_1821907_1820633 or NC_004567.2_1522732_1523154

35. Tetradecanoyl-[acyl-carrier protein]:malonyl-CoA C-acyltransferase(decarboxylating, oxoacyl- and enoyl-reducing) (rxn05323_c0), EC 1.3.1.9
   H+ + NADH + (2E)-Tetradecenoyl-[acp] => NAD + Myristoyl-ACP  (cytosol)
   Genes: NC_004567.2_2655134_2654364 or NC_004567.2_1821907_1820633 or NC_004567.2_1531318_1532067

36. Tetradecanoyl-[acyl-carrier protein]:malonyl-[acyl-carrier-protein] C-acyltransferase (decarboxylating) (rxn05344_c0), EC 2.3.1.179, 2.3.1.41
   H+ + Myristoyl-ACP + Malonyl-acyl-carrierprotein- => CO2 + 3-oxohexadecanoyl-acp + ACP  (cytosol)
   Genes: NC_004567.2_2655134_2654364 or NC_004567.2_1821907_1820633 or NC_004567.2_1526217_1527431 or NC_004567.2_562305_563258 or NC_004567.2_1523292_1524227

37. fatty-acyl-ACP hydrolase (rxn08434_c0), EC 3.1.2.14
   H2O + Myristoyl-ACP => H+ + ACP + Myristic acid  (cytosol)

38. Tetradecanoyl-[acyl-carrier protein]:malonyl-CoA C-acyltransferase(decarboxylating, oxoacyl- and enoyl-reducing and thioester-hydrolysing) (rxn05351_c0), EC 2.3.1.86, 2.3.1.85
   H+ + NADPH + (2E)-Tetradecenoyl-[acp] => NADP + Myristoyl-ACP  (cytosol)
   Genes: NC_004567.2_2655134_2654364 or NC_004567.2_1531312_1532061

39. Acyl-[acyl-carrier-protein]:malonyl-[acyl-carrier-protein] C-acyltransferase (decarboxylating) (rxn05347_c0), EC 2.3.1.179, 2.3.1.41
   H+ + Malonyl-acyl-carrierprotein- + Acetyl-ACP => CO2 + Acetoacetyl-ACP + ACP  (cytosol)
   Genes: NC_004567.2_2655134_2654364 or NC_004567.2_1821907_1820633 or NC_004567.2_1526217_1527431 or NC_004567.2_562305_563258 or NC_004567.2_1523292_1524227

40. Dodecanoyl-[acyl-carrier protein]: malonyl-CoA C-acyltransferase(decarboxylating, oxoacyl- and enoyl-reducing and thioester-hydrolysing) (rxn05355_c0), EC 2.3.1.86, 2.3.1.85
   H+ + NADPH + (2E)-Dodecenoyl-[acp] => NADP + Dodecanoyl-ACP  (cytosol)
   Genes: NC_004567.2_2655134_2654364 or NC_004567.2_1531312_1532061

41. acyl-[acyl-carrier-protein]:NAD+ oxidoreductase (rxn05994_c0), EC 1.3.1.9
   H+ + NADH + trans-2,3-Dehydroacyl-[acyl-carrier protein] => NAD + Acyl-[acyl-carrier protein]  (cytosol)
   Genes: NC_004567.2_1531318_1532067

42. Acyl-[acyl-carrier protein]:NADP+ oxidoreductase (A-specific) (rxn05995_c0), EC 1.3.1.10, 1.3.1.104, 1.3.1.39
   H+ + NADPH + trans-2,3-Dehydroacyl-[acyl-carrier protein] => NADP + Acyl-[acyl-carrier protein]  (cytosol)
   Genes: NC_004567.2_1531312_1532061

43. (3R)-3-Hydroxypalmitoyl-[acyl-carrier protein] hydro-lyase (rxn06698_c0), EC 4.2.1.59, 4.2.1.58, 4.2.1.60, 4.2.1.61
   R-3-hydroxypalmitoyl-acyl-carrierprotein- <=> H2O + 2-Hexadecenoyl-[acyl-carrier protein]  (cytosol)
   Genes: NC_004567.2_1522732_1523154

44. rxn07579 (rxn07579_c0), EC 1.3.1.9
   H+ + NADH + (2E)-Octadecenoyl-[acp] => NAD + Stearoyl-[acyl-carrier protein]  (cytosol)
   Genes: NC_004567.2_1531318_1532067

45. RXN-9548 (rxn34724_c0), EC 3.1.2.14
   H2O + Stearoyl-[acyl-carrier protein] => H+ + ACP + ocdca  (cytosol)

46. 3-hydroxyacyl-[acyl-carrier-protein] dehydratase (n-C12:1) (rxn07976_c0), EC 4.2.1.59, 4.2.1.58, 4.2.1.60, 4.2.1.61
   (R)-3-hydroxy-cis-dodec-5-enoyl-[acyl-carrier protein] => H2O + trans-3-cis-5-dodecenoyl-[acyl-carrier protein]  (cytosol)
   Genes: NC_004567.2_1522732_1523154

47. enoyl-[acyl-carrier-protein] reductase (NADH) (n-C12:1) (rxn08386_c0), EC 1.3.1.9
   H+ + NADH + trans-3-cis-5-dodecenoyl-[acyl-carrier protein] <=> NAD + cis-dodec-5-enoyl-[acyl-carrier protein]  (cytosol)
   Genes: NC_004567.2_1531318_1532067

48. enoyl-[acyl-carrier-protein] reductase (NADPH) (n-C12:1) (rxn08387_c0), EC 1.3.1.104, 1.3.1.10
   H+ + NADPH + trans-3-cis-5-dodecenoyl-[acyl-carrier protein] <=> NADP + cis-dodec-5-enoyl-[acyl-carrier protein]  (cytosol)
   Genes: NC_004567.2_1531312_1532061

49. 3-hydroxyacyl-[acyl-carrier-protein] dehydratase (n-C14:1) (rxn07977_c0), EC 4.2.1.59, 4.2.1.58, 4.2.1.60, 4.2.1.61
   (R)-3-hydroxy-cis-myristol-7-eoyl-[acyl-carrier protein] => H2O + trans-3-cis-7-myristoleoyl-[acyl-carrier protein]  (cytosol)
   Genes: NC_004567.2_1522732_1523154

50. enoyl-[acyl-carrier-protein] reductase (NADH) (n-C14:1) (rxn08390_c0), EC 1.3.1.9
   H+ + NADH + trans-3-cis-7-myristoleoyl-[acyl-carrier protein] <=> NAD + Tetradecenoyl-ACP  (cytosol)
   Genes: NC_004567.2_1531318_1532067

51. enoyl-[acyl-carrier-protein] reductase (NADPH) (n-C14:1) (rxn08391_c0), EC 1.3.1.104, 1.3.1.10
   H+ + NADPH + trans-3-cis-7-myristoleoyl-[acyl-carrier protein] <=> NADP + Tetradecenoyl-ACP  (cytosol)
   Genes: NC_004567.2_1531312_1532061

52. 3-hydroxyacyl-[acyl-carrier-protein] dehydratase (n-C16:1) (rxn07978_c0), EC 4.2.1.59, 4.2.1.58, 4.2.1.60, 4.2.1.61
   (R)-3-hydroxy-cis-palm-9-eoyl-[acyl-carrier protein] => H2O + trans-3-cis-9-palmitoleoyl-[acyl-carrier protein]  (cytosol)
   Genes: NC_004567.2_1522732_1523154

53. enoyl-[acyl-carrier-protein] reductase (NADH) (n-C16:1) (rxn08394_c0), EC 1.3.1.9
   H+ + NADH + trans-3-cis-9-palmitoleoyl-[acyl-carrier protein] <=> NAD + Hexadecenoyl-ACP  (cytosol)
   Genes: NC_004567.2_1531318_1532067

54. enoyl-[acyl-carrier-protein] reductase (NADPH) (n-C16:1) (rxn08395_c0), EC 1.3.1.104, 1.3.1.10
   H+ + NADPH + trans-3-cis-9-palmitoleoyl-[acyl-carrier protein] <=> NADP + Hexadecenoyl-ACP  (cytosol)
   Genes: NC_004567.2_1531312_1532061

55. 3-hydroxyacyl-[acyl-carrier-protein] dehydratase (n-C18:0) (rxn07979_c0), EC 4.2.1.59, 4.2.1.58, 4.2.1.60, 4.2.1.61
   R-3-Hydroxyoctadecanoyl-acyl-carrierprotein- => H2O + trans-octadec-2-enoyl-[acyl-carrier protein]  (cytosol)
   Genes: NC_004567.2_1522732_1523154

56. 3-hydroxyacyl-[acyl-carrier-protein] dehydratase (n-C18:1) (rxn07980_c0), EC 4.2.1.59, 4.2.1.58, 4.2.1.60, 4.2.1.61
   (R)-3-hydroxy-cis-vacc-11-enoyl-[acyl-carrier protein] => H2O + trans-3-cis-11-vacceoyl-[acyl-carrier protein]  (cytosol)
   Genes: NC_004567.2_1522732_1523154

57. enoyl-[acyl-carrier-protein] reductase (NADH) (n-C18:1) (rxn08398_c0), EC 1.3.1.9
   H+ + NADH + trans-3-cis-11-vacceoyl-[acyl-carrier protein] <=> NAD + Octadecenoyl-ACP  (cytosol)
   Genes: NC_004567.2_1531318_1532067

58. enoyl-[acyl-carrier-protein] reductase (NADPH) (n-C18:1) (rxn08399_c0), EC 1.3.1.104, 1.3.1.10
   H+ + NADPH + trans-3-cis-11-vacceoyl-[acyl-carrier protein] <=> NADP + Octadecenoyl-ACP  (cytosol)
   Genes: NC_004567.2_1531312_1532061

59. fatty-acyl-ACP hydrolase (rxn09456_c0), EC 3.1.2.14
   H2O + Octadecanoyl-ACP => H+ + ACP + ocdca  (cytosol)